Histidine metabolism in Rhodotorula toruloides NP11
Subsystem of Rhodosporidium toruloides-GEM_v1.3.0 (SysBioChalmers/MESBcourse), a genome-scale metabolic model of Rhodotorula toruloides NP11. It holds 55 reactions and 16 genes.
The model file names no subsystems; reactions are grouped by the subsystem or pathway that their identifiers have in BiGG, VMH, KEGG or MetaCyc, so a group may be only a fragment of its pathway.

reaction | equation | compartment | EC | gene rule | PMID
aldehyde dehydrogenase (3-aminopropanal, NAD) | 3-aminopropanal + H2O + NAD → beta-alanine + 2 H+ + NADH | cytoplasm | 1.2.1.3 | RHTO0S_21e01882g | -
aldehyde dehydrogenase (3-aminopropanal, NAD) | 0.0590637 prot_M7WN91 + 3-aminopropanal + H2O + NAD → beta-alanine + 2 H+ + NADH | cytoplasm | 1.2.1.3 | RHTO_04310 | -
aldehyde dehydrogenase (3-aminopropanal, NAD) | 0.0666458 prot_M7X6W7 + 3-aminopropanal + H2O + NAD → beta-alanine + 2 H+ + NADH | cytoplasm | 1.2.1.3 | RHTO_04425 | -
aldehyde dehydrogenase (3-aminopropanal, NAD) | 0.0641111 prot_M7WLP6 + 3-aminopropanal + H2O + NAD → beta-alanine + 2 H+ + NADH | cytoplasm | 1.2.1.3 | RHTO_05680 | -
aldehyde dehydrogenase (3-aminopropanal, NAD) | 0.0629479 prot_M7WKL7 + 3-aminopropanal + H2O + NAD → beta-alanine + 2 H+ + NADH | cytoplasm | 1.2.1.3 | RHTO_05838 | -
aldehyde dehydrogenase (acetaldehyde, NADP) | 18.9004 prot_M7WN91 + acetaldehyde + H2O + NADP(+) → acetate + 2 H+ + NADPH | cytoplasm | 1.2.1.4 | RHTO_04310 | -
aldehyde dehydrogenase (acetaldehyde, NADP) | 21.3267 prot_M7X6W7 + acetaldehyde + H2O + NADP(+) → acetate + 2 H+ + NADPH | cytoplasm | 1.2.1.4 | RHTO_04425 | -
aldehyde dehydrogenase (acetaldehyde, NADP) | 20.1433 prot_M7WKL7 + acetaldehyde + H2O + NADP(+) → acetate + 2 H+ + NADPH | cytoplasm | 1.2.1.4 | RHTO_05838 | -
aldehyde dehydrogenase (acetylaldehyde, NAD) | 0.0910196 prot_M7WSZ7 [cytoplasm] + acetaldehyde [mitochondrion] + H2O [mitochondrion] + NAD [mitochondrion] → acetate [mitochondrion] + 2 H+ [mitochondrion] + NADH [mitochondrion] | several | 1.2.1.5 | RHTO_02062 | -
aldehyde dehydrogenase (acetylaldehyde, NAD) | 0.394855 prot_M7WN91 [cytoplasm] + acetaldehyde [mitochondrion] + H2O [mitochondrion] + NAD [mitochondrion] → acetate [mitochondrion] + 2 H+ [mitochondrion] + NADH [mitochondrion] | several | 1.2.1.5 | RHTO_04310 | -
aldehyde dehydrogenase (acetylaldehyde, NAD) | 0.445543 prot_M7X6W7 [cytoplasm] + acetaldehyde [mitochondrion] + H2O [mitochondrion] + NAD [mitochondrion] → acetate [mitochondrion] + 2 H+ [mitochondrion] + NADH [mitochondrion] | several | 1.2.1.5 | RHTO_04425 | -
aldehyde dehydrogenase (acetylaldehyde, NAD) | 0.420822 prot_M7WKL7 [cytoplasm] + acetaldehyde [mitochondrion] + H2O [mitochondrion] + NAD [mitochondrion] → acetate [mitochondrion] + 2 H+ [mitochondrion] + NADH [mitochondrion] | several | 1.2.1.5 | RHTO_05838 | -
aldehyde dehydrogenase (acetylaldehyde, NADP) | 0.0910196 prot_M7WSZ7 [cytoplasm] + acetaldehyde [mitochondrion] + H2O [mitochondrion] + NADP(+) [mitochondrion] → acetate [mitochondrion] + 2 H+ [mitochondrion] + NADPH [mitochondrion] | several | 1.2.1.5 | RHTO_02062 | -
aldehyde dehydrogenase (acetylaldehyde, NADP) | 0.394855 prot_M7WN91 [cytoplasm] + acetaldehyde [mitochondrion] + H2O [mitochondrion] + NADP(+) [mitochondrion] → acetate [mitochondrion] + 2 H+ [mitochondrion] + NADPH [mitochondrion] | several | 1.2.1.5 | RHTO_04310 | -
aldehyde dehydrogenase (acetylaldehyde, NADP) | 0.445543 prot_M7X6W7 [cytoplasm] + acetaldehyde [mitochondrion] + H2O [mitochondrion] + NADP(+) [mitochondrion] → acetate [mitochondrion] + 2 H+ [mitochondrion] + NADPH [mitochondrion] | several | 1.2.1.5 | RHTO_04425 | -
aldehyde dehydrogenase (acetylaldehyde, NADP) | 0.420822 prot_M7WKL7 [cytoplasm] + acetaldehyde [mitochondrion] + H2O [mitochondrion] + NADP(+) [mitochondrion] → acetate [mitochondrion] + 2 H+ [mitochondrion] + NADPH [mitochondrion] | several | 1.2.1.5 | RHTO_05838 | -
aldehyde dehydrogenase (indole-3-acetaldehyde, NAD) | 0.0910196 prot_M7WSZ7 [cytoplasm] + H2O [mitochondrion] + indol-3-ylacetaldehyde [mitochondrion] + NAD [mitochondrion] → 2 H+ [mitochondrion] + indole-3-acetate [mitochondrion] + NADH [mitochondrion] | several | 1.2.1.5 | RHTO_02062 | -
aldehyde dehydrogenase (indole-3-acetaldehyde, NAD) | 0.267458 prot_M7WN91 [cytoplasm] + H2O [mitochondrion] + indol-3-ylacetaldehyde [mitochondrion] + NAD [mitochondrion] → 2 H+ [mitochondrion] + indole-3-acetate [mitochondrion] + NADH [mitochondrion] | several | 1.2.1.5 | RHTO_04310 | -
aldehyde dehydrogenase (indole-3-acetaldehyde, NAD) | 0.301792 prot_M7X6W7 [cytoplasm] + H2O [mitochondrion] + indol-3-ylacetaldehyde [mitochondrion] + NAD [mitochondrion] → 2 H+ [mitochondrion] + indole-3-acetate [mitochondrion] + NADH [mitochondrion] | several | 1.2.1.5 | RHTO_04425 | -
aldehyde dehydrogenase (indole-3-acetaldehyde, NAD) | 0.285047 prot_M7WKL7 [cytoplasm] + H2O [mitochondrion] + indol-3-ylacetaldehyde [mitochondrion] + NAD [mitochondrion] → 2 H+ [mitochondrion] + indole-3-acetate [mitochondrion] + NADH [mitochondrion] | several | 1.2.1.5 | RHTO_05838 | -
aldehyde dehydrogenase (indole-3-acetaldehyde, NADP) | 3.13612 prot_M7WN91 + H2O + indol-3-ylacetaldehyde + NADP(+) → 2 H+ + indole-3-acetate + NADPH | cytoplasm | 1.2.1.4 | RHTO_04310 | -
aldehyde dehydrogenase (indole-3-acetaldehyde, NADP) | 3.53872 prot_M7X6W7 + H2O + indol-3-ylacetaldehyde + NADP(+) → 2 H+ + indole-3-acetate + NADPH | cytoplasm | 1.2.1.4 | RHTO_04425 | -
aldehyde dehydrogenase (indole-3-acetaldehyde, NADP) | 3.34237 prot_M7WKL7 + H2O + indol-3-ylacetaldehyde + NADP(+) → 2 H+ + indole-3-acetate + NADPH | cytoplasm | 1.2.1.4 | RHTO_05838 | -
aldehyde dehydrogenase (indole-3-acetaldehyde, NADP) | 0.0910196 prot_M7WSZ7 [cytoplasm] + H2O [mitochondrion] + indol-3-ylacetaldehyde [mitochondrion] + NADP(+) [mitochondrion] → 2 H+ [mitochondrion] + indole-3-acetate [mitochondrion] + NADPH [mitochondrion] | several | 1.2.1.5 | RHTO_02062 | -
aldehyde dehydrogenase (indole-3-acetaldehyde, NADP) | 0.267458 prot_M7WN91 [cytoplasm] + H2O [mitochondrion] + indol-3-ylacetaldehyde [mitochondrion] + NADP(+) [mitochondrion] → 2 H+ [mitochondrion] + indole-3-acetate [mitochondrion] + NADPH [mitochondrion] | several | 1.2.1.5 | RHTO_04310 | -
aldehyde dehydrogenase (indole-3-acetaldehyde, NADP) | 0.301792 prot_M7X6W7 [cytoplasm] + H2O [mitochondrion] + indol-3-ylacetaldehyde [mitochondrion] + NADP(+) [mitochondrion] → 2 H+ [mitochondrion] + indole-3-acetate [mitochondrion] + NADPH [mitochondrion] | several | 1.2.1.5 | RHTO_04425 | -
aldehyde dehydrogenase (indole-3-acetaldehyde, NADP) | 0.285047 prot_M7WKL7 [cytoplasm] + H2O [mitochondrion] + indol-3-ylacetaldehyde [mitochondrion] + NADP(+) [mitochondrion] → 2 H+ [mitochondrion] + indole-3-acetate [mitochondrion] + NADPH [mitochondrion] | several | 1.2.1.5 | RHTO_05838 | -
aldehyde dehydrogenase (phenylacetaldehyde, NAD) | 0.283506 prot_M7WN91 + H2O + NAD + phenylacetaldehyde → 2 H+ + NADH + phenylacetic acid | cytoplasm | 1.2.1.3 | RHTO_04310 | -
aldehyde dehydrogenase (phenylacetaldehyde, NAD) | 0.3199 prot_M7X6W7 + H2O + NAD + phenylacetaldehyde → 2 H+ + NADH + phenylacetic acid | cytoplasm | 1.2.1.3 | RHTO_04425 | -
aldehyde dehydrogenase (phenylacetaldehyde, NAD) | 0.30215 prot_M7WKL7 + H2O + NAD + phenylacetaldehyde → 2 H+ + NADH + phenylacetic acid | cytoplasm | 1.2.1.3 | RHTO_05838 | -
Aminobutyraldehyde dehydrogenase | 0.0910196 prot_M7WSZ7 [cytoplasm] + 4-aminobutanal [mitochondrion] + H2O [mitochondrion] + NAD [mitochondrion] → gamma-aminobutyrate [mitochondrion] + 2 H+ [mitochondrion] + NADH [mitochondrion] | several | 1.2.1.5 | RHTO_02062 | -
Aminobutyraldehyde dehydrogenase | 0.267458 prot_M7WN91 [cytoplasm] + 4-aminobutanal [mitochondrion] + H2O [mitochondrion] + NAD [mitochondrion] → gamma-aminobutyrate [mitochondrion] + 2 H+ [mitochondrion] + NADH [mitochondrion] | several | 1.2.1.5 | RHTO_04310 | -
Aminobutyraldehyde dehydrogenase | 0.301792 prot_M7X6W7 [cytoplasm] + 4-aminobutanal [mitochondrion] + H2O [mitochondrion] + NAD [mitochondrion] → gamma-aminobutyrate [mitochondrion] + 2 H+ [mitochondrion] + NADH [mitochondrion] | several | 1.2.1.5 | RHTO_04425 | -
Aminobutyraldehyde dehydrogenase | 0.285047 prot_M7WKL7 [cytoplasm] + 4-aminobutanal [mitochondrion] + H2O [mitochondrion] + NAD [mitochondrion] → gamma-aminobutyrate [mitochondrion] + 2 H+ [mitochondrion] + NADH [mitochondrion] | several | 1.2.1.5 | RHTO_05838 | -
ATP phosphoribosyltransferase | 3.35823 prot_M7WYE8 + ATP + PRPP → 5-phosphoribosyl-ATP + diphosphate | cytoplasm | 2.4.2.17 | RHTO_07750 | -
phosphoribosyl-ATP pyrophosphatase | 0.37331 prot_M7X6U2 + 5-phosphoribosyl-ATP + H2O → 1-(5-phosphoribosyl)-5'-AMP + diphosphate + H+ | cytoplasm | 1.1.1.23, 3.5.4.19, 3.6.1.31 | RHTO_00514 | -
phosphoribosyl-AMP cyclohydrolase | 0.37331 prot_M7X6U2 + 1-(5-phosphoribosyl)-5'-AMP + H2O → 1-(5-phospho-D-ribosyl)-5-[(5-phospho-D-ribosylamino)methylideneamino]imidazole-4-carboxamide | cytoplasm | 1.1.1.23, 3.5.4.19, 3.6.1.31 | RHTO_00514 | -
1-(5-phosphoribosyl)-5-[(5-phosphoribosylamino)methylideneamino)imidazole-4-carboxamide isomerase | 0.246189 prot_M7Y0M2 + 1-(5-phospho-D-ribosyl)-5-[(5-phospho-D-ribosylamino)methylideneamino]imidazole-4-carboxamide → 5-[(5-phospho-1-deoxy-D-ribulos-1-ylamino)methylideneamino]-1-(5-phospho-D-ribosyl)imidazole-4-carboxamide | cytoplasm | 5.3.1.16 | RHTO_00551 | -
Imidazole-glycerol-3-phosphate synthase | 0.0029591 prot_M7WYZ8 + 5-[(5-phospho-1-deoxy-D-ribulos-1-ylamino)methylideneamino]-1-(5-phospho-D-ribosyl)imidazole-4-carboxamide + L-glutamine → AICAR + D-erythro-1-(imidazol-4-yl)glycerol 3-phosphate + H+ + L-glutamate | cytoplasm | 2.4.2.-, 4.1.3.- | RHTO_00280 | -
imidazoleglycerol-phosphate dehydratase | 0.00628278 prot_M7WT15 + D-erythro-1-(imidazol-4-yl)glycerol 3-phosphate → 3-(imidazol-4-yl)-2-oxopropyl dihydrogen phosphate + H2O | cytoplasm | 4.2.1.19 | RHTO_02077 | -
histidinol-phosphate transaminase | 0.00395403 prot_M7X2E6 + 3-(imidazol-4-yl)-2-oxopropyl dihydrogen phosphate + L-glutamate → 2-oxoglutarate + L-histidinol phosphate | cytoplasm | 2.6.1.9 | RHTO_06254 | -
histidinol-phosphatase | 0.00471197 prot_M7X195 + H2O + L-histidinol phosphate → L-histidinol + phosphate | cytoplasm | 3.1.3.15 | RHTO_06924 | -
histidinol dehydrogenase | 0.382984 prot_M7X7L3 + H2O + L-histidinol + 2 NAD → 3 H+ + L-histidine + 2 NADH | cytoplasm | 1.1.1.23, 3.5.4.19, 3.6.1.31 | RHTO_00518 | -
hnRNP arginine N-methyltransferase | 0.692889 prot_M7WLS9 + L-histidine + S-adenosyl-L-methionine → H+ + N(pros)-methyl-L-histidine + S-adenosyl-L-homocysteine | cytoplasm | 2.1.1.- | RHTO_05715 | -
S-adenosyl-L-methionine:carnosine N-methyltransferase (reversible) | 169.113 prot_M7WDM3 + H+ + S-adenosyl-L-homocysteine + anserine → S-adenosyl-L-methionine + carnosine | cytoplasm | 2.1.1.22 | RHTO_05909 | -
S-adenosyl-L-methionine:carnosine N-methyltransferase | 169.113 prot_M7WDM3 + S-adenosyl-L-methionine + carnosine → H+ + S-adenosyl-L-homocysteine + anserine | cytoplasm | 2.1.1.22 | RHTO_05909 | -
acetaldehyde dehydrogenase | acetaldehyde + H2O + NAD → acetate + H+ + NADH | cytoplasm | 1.2.1.3 | RHTO0S_21e01882g | -
acetaldehyde dehydrogenase | 0.0910196 prot_M7WSZ7 + acetaldehyde + H2O + NAD → acetate + H+ + NADH | cytoplasm | 1.2.1.3 | RHTO_02062 | -
acetaldehyde dehydrogenase | 0.0590637 prot_M7WN91 + acetaldehyde + H2O + NAD → acetate + H+ + NADH | cytoplasm | 1.2.1.3 | RHTO_04310 | -
acetaldehyde dehydrogenase | 0.0666458 prot_M7X6W7 + acetaldehyde + H2O + NAD → acetate + H+ + NADH | cytoplasm | 1.2.1.3 | RHTO_04425 | -
acetaldehyde dehydrogenase | 0.0641111 prot_M7WLP6 + acetaldehyde + H2O + NAD → acetate + H+ + NADH | cytoplasm | 1.2.1.3 | RHTO_05680 | -
acetaldehyde dehydrogenase | 0.0629479 prot_M7WKL7 + acetaldehyde + H2O + NAD → acetate + H+ + NADH | cytoplasm | 1.2.1.3 | RHTO_05838 | -
raffinose invertase | 0.246189 prot_M7Y0M2 [cytoplasm] + raffinose [extracellular] → D-fructose [extracellular] + melibiose [extracellular] | several | 5.3.1.16 | RHTO_00551 | -
Imidazole acetaldehyde:NAD+ oxidoreductase | H2O + NAD + Imidazole-4-acetaldehyde → H+ + NADH + Imidazole-4-acetate | cytoplasm | 1.2.1.3 | RHTO0S_21e01882g | -
Imidazole acetaldehyde:NAD+ oxidoreductase (reversible) | H+ + NADH + Imidazole-4-acetate → H2O + NAD + Imidazole-4-acetaldehyde | cytoplasm | 1.2.1.3 | RHTO0S_21e01882g | -